# Biosynthesis of secondary metabolites - Polaromonas sp. JS666 (part 3 of 3)
KEGG pathway pol01110
Organism: Polaromonas sp. JS666 (Prokaryotes > Bacteria > Betaproteobacteria > Polaromonas)
Derived from the reference map by orthology, which does not show that the pathway is active here.

[Further reactions]
* L-Glutamate 5-semialdehyde <=> L-Glutamyl 5-phosphate. L-Glutamate 5-semialdehyde + Orthophosphate + NADP+ <=> L-Glutamyl 5-phosphate + NADPH + H+ (R03313, EC 1.2.1.41). Catalysed by glutamate-5-semialdehyde dehydrogenase: Bpro_4584.
* N-Acetyl-L-glutamate 5-semialdehyde <=> N-Acetyl-L-glutamate 5-phosphate. N-Acetyl-L-glutamate 5-semialdehyde + Orthophosphate + NADP+ <=> N-Acetyl-L-glutamate 5-phosphate + NADPH + H+ (R03443, EC 1.2.1.38). Catalysed by N-acetyl-gamma-glutamyl-phosphate reductase: Bpro_4683.
* S-Adenosylmethioninamine + Putrescine <=> Spermidine. S-Adenosylmethioninamine + Putrescine <=> 5'-Methylthioadenosine + Spermidine (R01920, EC 2.5.1.16). Catalysed by spermidine synthase: Bpro_0912, Bpro_0913, Bpro_2535.
* L-Ornithine <=> L-Proline. L-Ornithine <=> L-Proline + Ammonia (R00671, EC 4.3.1.12). Catalysed by ornithine cyclodeaminase: Bpro_4602.
* sn-Glycerol 3-phosphate <=> Glycerone phosphate. sn-Glycerol 3-phosphate + NAD+ <=> Glycerone phosphate + NADH + H+ (R00842, EC 1.1.1.94). Catalysed by glycerol-3-phosphate dehydrogenase (NAD(P)+): Bpro_0890.
* sn-Glycerol 3-phosphate <=> Glycerone phosphate. sn-Glycerol 3-phosphate + NADP+ <=> Glycerone phosphate + NADPH + H+ (R00844, EC 1.1.1.94). Catalysed by glycerol-3-phosphate dehydrogenase (NAD(P)+): Bpro_0890.
* sn-Glycerol 3-phosphate <=> Glycerone phosphate. sn-Glycerol 3-phosphate + FAD <=> Glycerone phosphate + FADH2 (R00848, EC 1.1.5.3). Catalysed by glycerol-3-phosphate dehydrogenase: Bpro_0484; glycerol-3-phosphate dehydrogenase subunit C: Bpro_3715.
* sn-Glycerol 3-phosphate <=> 1-Acyl-sn-glycerol 3-phosphate. Acyl phosphate + sn-Glycerol 3-phosphate <=> 1-Acyl-sn-glycerol 3-phosphate + Orthophosphate (R12241, EC 2.3.1.275). Catalysed by acyl phosphate:glycerol-3-phosphate acyltransferase: Bpro_1594.
* D-Ribulose 5-phosphate <=> D-Xylulose 5-phosphate (R01529, EC 5.1.3.1). Catalysed by ribulose-phosphate 3-epimerase: Bpro_4466.
* 2-Polyprenyl-6-methoxy-1,4-benzoquinone <=> 2-Polyprenyl-3-methyl-6-methoxy-1,4-benzoquinone. 2-Polyprenyl-6-methoxy-1,4-benzoquinone + S-Adenosyl-L-methionine <=> 2-Polyprenyl-3-methyl-6-methoxy-1,4-benzoquinone + S-Adenosyl-L-homocysteine (R08774). Catalysed by demethylmenaquinone methyltransferase / 2-methoxy-6-polyprenyl-1,4-benzoquinol methylase: Bpro_0860, Bpro_3308.
* 2-Polyprenyl-3-methyl-6-methoxy-1,4-benzoquinone <=> 2-Polyprenyl-3-methyl-5-hydroxy-6-methoxy-1,4-benzoquinone. 2-Polyprenyl-3-methyl-6-methoxy-1,4-benzoquinone + Reduced acceptor + Oxygen <=> 2-Polyprenyl-3-methyl-5-hydroxy-6-methoxy-1,4-benzoquinone + Acceptor + H2O (R08775, EC 1.14.13.-). Catalysed by 3-demethoxyubiquinol 3-hydroxylase: Bpro_0745.
* D-Fructose 6-phosphate <=> D-Fructose 1,6-bisphosphate. ATP + D-Fructose 6-phosphate <=> ADP + D-Fructose 1,6-bisphosphate (R00756, EC 2.7.1.11). Catalysed by 6-phosphofructokinase 2: Bpro_2756.
* D-Fructose 1,6-bisphosphate <=> Glycerone phosphate + D-Glyceraldehyde 3-phosphate (R01068, EC 4.1.2.13). Catalysed by fructose-bisphosphate aldolase, class I: Bpro_4741; fructose-bisphosphate aldolase, class II: Bpro_4630.
* D-Glyceraldehyde 3-phosphate <=> Glycerone phosphate (R01015, EC 5.3.1.1). Catalysed by triosephosphate isomerase (TIM): Bpro_3258.
* D-Glyceraldehyde 3-phosphate <=> 3-Phospho-D-glyceroyl phosphate. D-Glyceraldehyde 3-phosphate + Orthophosphate + NAD+ <=> 3-Phospho-D-glyceroyl phosphate + NADH + H+ (R01061, EC 1.2.1.12). Catalysed by glyceraldehyde 3-phosphate dehydrogenase (phosphorylating): Bpro_4826.
* D-Glyceraldehyde 3-phosphate + D-Fructose 6-phosphate <=> D-Erythrose 4-phosphate + D-Xylulose 5-phosphate. D-Fructose 6-phosphate + D-Glyceraldehyde 3-phosphate <=> D-Erythrose 4-phosphate + D-Xylulose 5-phosphate (R01067, EC 2.2.1.1). Catalysed by transketolase: Bpro_1461, Bpro_1462, Bpro_4349, Bpro_4827.
* D-Glyceraldehyde 3-phosphate + Sedoheptulose 7-phosphate <=> D-Xylulose 5-phosphate + D-Ribose 5-phosphate. Sedoheptulose 7-phosphate + D-Glyceraldehyde 3-phosphate <=> D-Ribose 5-phosphate + D-Xylulose 5-phosphate (R01641, EC 2.2.1.1). Catalysed by transketolase: Bpro_1461, Bpro_1462, Bpro_4349, Bpro_4827.
* D-Ribose 5-phosphate <=> 5-Phospho-alpha-D-ribose 1-diphosphate. ATP + D-Ribose 5-phosphate <=> AMP + 5-Phospho-alpha-D-ribose 1-diphosphate (R01049, EC 2.7.6.1). Catalysed by ribose-phosphate pyrophosphokinase: Bpro_1193, Bpro_1293.
* D-Ribose 5-phosphate <=> D-Ribulose 5-phosphate (R01056, EC 5.3.1.6). Catalysed by ribose 5-phosphate isomerase A: Bpro_2857; ribose 5-phosphate isomerase B: Bpro_1460.
* D-Glyceraldehyde 3-phosphate + Sedoheptulose 7-phosphate <=> D-Erythrose 4-phosphate + D-Fructose 6-phosphate. Sedoheptulose 7-phosphate + D-Glyceraldehyde 3-phosphate <=> D-Erythrose 4-phosphate + D-Fructose 6-phosphate (R08575, EC 2.2.1.2). Catalysed by transaldolase: Bpro_0752, Bpro_4350.
* D-Fructose 6-phosphate <=> D-Fructose 1,6-bisphosphate. D-Fructose 1,6-bisphosphate + H2O <=> D-Fructose 6-phosphate + Orthophosphate (R00762, EC 3.1.3.11). Catalysed by fructose-1,6-bisphosphatase I: Bpro_1586.
* L-2-Aminoadipate <=> 2-Oxoadipate. L-2-Aminoadipate + 2-Oxoglutarate <=> 2-Oxoadipate + L-Glutamate (R01939, EC 2.6.1.39). Catalysed by 2-aminoadipate transaminase: Bpro_2746, Bpro_3951, Bpro_4240.
* 2-Oxoadipate <=> Glutaryl-CoA. 2-Oxoadipate + CoA + NAD+ <=> Glutaryl-CoA + CO2 + NADH + H+ (R01933, EC 1.2.1.-). Catalysed by dihydrolipoyl dehydrogenase: Bpro_2622, Bpro_2669; 2-oxoglutarate dehydrogenase E2 component (dihydrolipoamide succinyltransferase): Bpro_2623.
* Glutaryl-CoA <=> Crotonoyl-CoA. Glutaryl-CoA + Electron-transferring flavoprotein <=> Crotonoyl-CoA + Reduced electron-transferring flavoprotein + CO2 (R02488, EC 1.3.8.6). Catalysed by glutaryl-CoA dehydrogenase: Bpro_1671.
* Indole <=> L-Tryptophan. L-Serine + Indole <=> L-Tryptophan + H2O (R00674, EC 4.2.1.20). Catalysed by tryptophan synthase alpha chain: Bpro_3617; tryptophan synthase beta chain: Bpro_3616.
* L-Arginine <=> Urea + L-Ornithine. L-Arginine + H2O <=> L-Ornithine + Urea (R00551, EC 3.5.3.1). Catalysed by arginase: Bpro_4603.
* L-Arginine <=> Agmatine. L-Arginine <=> Agmatine + CO2 (R00566, EC 4.1.1.19). Catalysed by arginine decarboxylase: Bpro_2415.
* Agmatine <=> Putrescine. Agmatine + H2O <=> Putrescine + Urea (R01157, EC 3.5.3.11). Catalysed by agmatinase: Bpro_2025.
* Propanoyl-CoA <=> (S)-Methylmalonyl-CoA. ATP + Propanoyl-CoA + HCO3- <=> ADP + Orthophosphate + (S)-Methylmalonyl-CoA (R01859, EC 6.4.1.3). Catalysed by propionyl-CoA carboxylase alpha subunit: Bpro_2167; propionyl-CoA carboxylase beta subunit: Bpro_2164.
* Prephenate <=> 3-(4-Hydroxyphenyl)pyruvate. Prephenate + NAD+ <=> 3-(4-Hydroxyphenyl)pyruvate + CO2 + NADH + H+ (R01728, EC 1.3.1.12). Catalysed by prephenate dehydrogenase: Bpro_1791.
* Isocitrate <=> Oxalosuccinate. Isocitrate + NADP+ <=> Oxalosuccinate + NADPH + H+ (R01899, EC 1.1.1.42). Catalysed by isocitrate dehydrogenase: Bpro_2942.
* Oxalosuccinate <=> 2-Oxoglutarate. Oxalosuccinate <=> 2-Oxoglutarate + CO2 (R00268, EC 1.1.1.42). Catalysed by isocitrate dehydrogenase: Bpro_2942.
* (S)-Malate <=> Fumarate. (S)-Malate <=> Fumarate + H2O (R01082, EC 4.2.1.2). Catalysed by fumarate hydratase, class I: Bpro_2046; fumarate hydratase, class II: Bpro_2047.
* alpha-D-Glucose 6-phosphate <=> beta-D-Glucose 6-phosphate (R02739, EC 5.1.3.15, 5.3.1.9). Catalysed by glucose-6-phosphate 1-epimerase: Bpro_4014; glucose-6-phosphate isomerase: Bpro_0753.
* beta-D-Glucose 6-phosphate <=> D-Glucono-1,5-lactone 6-phosphate. beta-D-Glucose 6-phosphate + NADP+ <=> D-Glucono-1,5-lactone 6-phosphate + NADPH + H+ (R02736, EC 1.1.1.363, 1.1.1.49). Catalysed by glucose-6-phosphate 1-dehydrogenase: Bpro_0751.
* D-Glucono-1,5-lactone 6-phosphate <=> 6-Phospho-D-gluconate. D-Glucono-1,5-lactone 6-phosphate + H2O <=> 6-Phospho-D-gluconate (R02035, EC 3.1.1.31). Catalysed by 6-phosphogluconolactonase: Bpro_3874.
* beta-D-Glucose 6-phosphate <=> D-Glucono-1,5-lactone 6-phosphate. beta-D-Glucose 6-phosphate + NAD+ <=> D-Glucono-1,5-lactone 6-phosphate + NADH + H+ (R10907, EC 1.1.1.363). Catalysed by glucose-6-phosphate 1-dehydrogenase: Bpro_0751.
* alpha-D-Glucose 6-phosphate <=> beta-D-Fructose 6-phosphate (R02740, EC 5.3.1.9). Catalysed by glucose-6-phosphate isomerase: Bpro_0753.
* alpha-D-Glucose 6-phosphate <=> D-Fructose 6-phosphate (R13199, EC 5.3.1.9). Catalysed by glucose-6-phosphate isomerase: Bpro_0753.
* D-Glucose 6-phosphate <=> D-Glucose. ATP + D-Glucose <=> ADP + D-Glucose 6-phosphate (R00299, EC 2.7.1.2). Catalysed by glucokinase: Bpro_4084.
* D-Glucono-1,5-lactone <=> D-Gluconic acid. D-Glucono-1,5-lactone + H2O <=> D-Gluconic acid (R01519, EC 3.1.1.17). Catalysed by gluconolactonase: Bpro_4512.
* D-Gluconic acid <=> 6-Phospho-D-gluconate. ATP + D-Gluconic acid <=> ADP + 6-Phospho-D-gluconate (R01737, EC 2.7.1.12). Catalysed by gluconokinase: Bpro_3525.
* D-Glucose 6-phosphate <=> D-Fructose 6-phosphate (R00771, EC 5.3.1.9). Catalysed by glucose-6-phosphate isomerase: Bpro_0753.
* 1D-myo-Inositol 3-phosphate <=> myo-Inositol. 1D-myo-Inositol 3-phosphate + H2O <=> myo-Inositol + Orthophosphate (R01187, EC 3.1.3.25). Catalysed by myo-inositol-1(or 4)-monophosphatase: Bpro_3293.
* L-Homoserine <=> O-Succinyl-L-homoserine. Succinyl-CoA + L-Homoserine <=> CoA + O-Succinyl-L-homoserine (R01777, EC 2.3.1.46). Catalysed by homoserine O-acetyltransferase/O-succinyltransferase: Bpro_4889.
* Succinate <=> Succinyl-CoA. ATP + Succinate + CoA <=> ADP + Orthophosphate + Succinyl-CoA (R00405, EC 6.2.1.5). Catalysed by succinyl-CoA synthetase alpha subunit: Bpro_4681; succinyl-CoA synthetase beta subunit: Bpro_4682.
* Succinate <=> Fumarate. Quinone + Succinate <=> Hydroquinone + Fumarate (R02164, EC 1.3.5.1). Catalysed by succinate dehydrogenase flavoprotein subunit: Bpro_3602; succinate dehydrogenase iron-sulfur subunit: Bpro_3603; succinate dehydrogenase cytochrome b subunit: Bpro_3600; succinate dehydrogenase membrane anchor subunit: Bpro_3601.
* L-Threonine <=> Glycine. L-Threonine <=> Glycine + Acetaldehyde (R00751, EC 4.1.2.48). Catalysed by threonine aldolase: Bpro_2069, Bpro_4454.
* L-Threonine <=> 2-Oxobutanoate. L-Threonine <=> 2-Oxobutanoate + Ammonia (R00996, EC 4.3.1.19). Catalysed by threonine dehydratase: Bpro_0165, Bpro_0743, Bpro_0952, Bpro_4245.
* beta-Citronellol <=> (R)-(+)-Citronellal. beta-Citronellol + NAD+ <=> (R)-(+)-Citronellal + NADH + H+ (R10125, EC 1.1.1.-). Catalysed by citronellol/citronellal dehydrogenase: Bpro_5261; citronellol/citronellal dehydrogenase: Bpro_3931.
* Penicillin <=> 6-Aminopenicillanate. Penicillin + H2O <=> Carboxylate + 6-Aminopenicillanate (R02170, EC 3.5.1.11). Catalysed by penicillin G amidase: Bpro_2452.
* Fe-coproporphyrin III <=> Coproporphyrin III. Fe-coproporphyrin III + 2 H+ <=> Coproporphyrin III + Fe2+ (R11329, EC 4.99.1.9). Catalysed by protoporphyrin/coproporphyrin ferrochelatase: Bpro_2013.
* Aminofructose 6-phosphate <=> Iminoerythrose 4-phosphate. Aminofructose 6-phosphate + D-Ribose 5-phosphate <=> Iminoerythrose 4-phosphate + Sedoheptulose 7-phosphate (R06590, EC 2.2.1.1). Catalysed by transketolase: Bpro_1461, Bpro_1462, Bpro_4349, Bpro_4827.
* AMP <=> ADP. ATP + AMP <=> 2 ADP (R00127, EC 2.7.4.3). Catalysed by adenylate kinase: Bpro_2952.
* IMP <=> 1-(5'-Phosphoribosyl)-5-formamido-4-imidazolecarboxamide. IMP + H2O <=> 1-(5'-Phosphoribosyl)-5-formamido-4-imidazolecarboxamide (R01127, EC 3.5.4.10). Catalysed by phosphoribosylaminoimidazolecarboxamide formyltransferase / IMP cyclohydrolase: Bpro_1132.
* IMP <=> Xanthosine 5'-phosphate. IMP + NAD+ + H2O <=> Xanthosine 5'-phosphate + NADH + H+ (R01130, EC 1.1.1.205). Catalysed by IMP dehydrogenase: Bpro_2440.
* Xanthosine 5'-phosphate <=> Xanthosine. Xanthosine 5'-phosphate + H2O <=> Xanthosine + Orthophosphate (R02719, EC 3.1.3.5). Catalysed by 5'-nucleotidase: Bpro_0738; 5'/3'-nucleotidase: Bpro_3061.
* Xanthosine <=> Xanthine. Xanthosine + Orthophosphate <=> Xanthine + alpha-D-Ribose 1-phosphate (R02297, EC 2.4.2.1). Catalysed by purine/pyrimidine-nucleoside phosphorylase: Bpro_1600.
* L-Asparagine <=> L-Aspartate. L-Asparagine + H2O <=> L-Aspartate + Ammonia (R00485, EC 3.5.1.1, 3.5.1.38). Catalysed by L-asparaginase: Bpro_2953; glutamin-(asparagin-)ase: Bpro_4206; L-asparaginase / beta-aspartyl-peptidase: Bpro_0141.
* Sulfate <=> Adenylyl sulfate. ATP + Sulfate <=> Diphosphate + Adenylyl sulfate (R00529, EC 2.7.7.4). Catalysed by sulfate adenylyltransferase subunit 1: Bpro_2335; sulfate adenylyltransferase subunit 2: Bpro_2336.
* L-Asparagine <=> L-Aspartate. ATP + L-Aspartate + L-Glutamine + H2O <=> AMP + Diphosphate + L-Asparagine + L-Glutamate (R00578, EC 6.3.5.4). Catalysed by asparagine synthase (glutamine-hydrolysing): Bpro_3988.
* N-Acetylornithine <=> L-Ornithine. N-Acetylornithine + H2O <=> Acetate + L-Ornithine (R00669, EC 3.5.1.16). Catalysed by acetylornithine deacetylase: Bpro_0411, Bpro_2527, Bpro_3411.
* Ethanol <=> Acetaldehyde. Ethanol + NAD+ <=> Acetaldehyde + NADH + H+ (R00754, EC 1.1.1.1). Catalysed by S-(hydroxymethyl)glutathione dehydrogenase / alcohol dehydrogenase: Bpro_3129; alcohol dehydrogenase, propanol-preferring: Bpro_1201, Bpro_5563.
* 5-Phosphoribosylamine <=> 5-Phospho-alpha-D-ribose 1-diphosphate. 5-Phosphoribosylamine + Diphosphate + L-Glutamate <=> L-Glutamine + 5-Phospho-alpha-D-ribose 1-diphosphate + H2O (R01072, EC 2.4.2.14). Catalysed by amidophosphoribosyltransferase: Bpro_1607.
* L-Leucine <=> 4-Methyl-2-oxopentanoate. L-Leucine + 2-Oxoglutarate <=> 4-Methyl-2-oxopentanoate + L-Glutamate (R01090, EC 2.6.1.42). Catalysed by branched-chain amino acid aminotransferase: Bpro_0203.
* Butanoyl-CoA <=> Crotonoyl-CoA. Butanoyl-CoA + FAD <=> FADH2 + Crotonoyl-CoA (R01175, EC 1.3.8.1, 1.3.8.7). Catalysed by butyryl-CoA dehydrogenase: Bpro_4185; acyl-CoA dehydrogenase: Bpro_0583, Bpro_0590, Bpro_2961, Bpro_5265, Bpro_5275, Bpro_5284.
* Phenyllactate <=> Phenylpyruvate. Phenyllactate + NAD+ <=> Phenylpyruvate + NADH + H+ (R01370, EC 1.1.1.237). Catalysed by hydroxycarboxylate dehydrogenase B: Bpro_3968.
* Phenyllactate <=> Phenylpyruvate. Phenyllactate + NADP+ <=> Phenylpyruvate + NADPH + H+ (R01371, EC 1.1.1.237). Catalysed by hydroxycarboxylate dehydrogenase B: Bpro_3968.
* alpha-D-Glucose <=> beta-D-Glucose (R01602, EC 5.1.3.3). Catalysed by aldose 1-epimerase: Bpro_3100.
* beta-D-Glucose <=> beta-D-Glucose 6-phosphate. ATP + beta-D-Glucose <=> ADP + beta-D-Glucose 6-phosphate (R01600, EC 2.7.1.2). Catalysed by glucokinase: Bpro_4084.
* Apo-[acyl-carrier protein] <=> Acyl-carrier protein. CoA + Apo-[acyl-carrier protein] <=> Adenosine 3',5'-bisphosphate + Acyl-carrier protein (R01625, EC 2.7.8.7). Catalysed by holo-[acyl-carrier protein] synthase: Bpro_3631.
* alpha-D-Glucose <=> alpha-D-Glucose 6-phosphate. ATP + alpha-D-Glucose <=> ADP + alpha-D-Glucose 6-phosphate (R01786, EC 2.7.1.2). Catalysed by glucokinase: Bpro_4084.
* (S)-3-Hydroxybutanoyl-CoA <=> Acetoacetyl-CoA. (S)-3-Hydroxybutanoyl-CoA + NAD+ <=> Acetoacetyl-CoA + NADH + H+ (R01975, EC 1.1.1.35). Catalysed by 3-hydroxyacyl-CoA dehydrogenase / enoyl-CoA hydratase / 3-hydroxybutyryl-CoA epimerase: Bpro_3016.
* N-Acetylornithine <=> N-Acetyl-L-glutamate 5-semialdehyde. N-Acetylornithine + 2-Oxoglutarate <=> N-Acetyl-L-glutamate 5-semialdehyde + L-Glutamate (R02283, EC 2.6.1.11). Catalysed by acetylornithine/N-succinyldiaminopimelate aminotransferase: Bpro_3572.
* Long-chain acyl-CoA <=> Long-chain alcohol. Long-chain acyl-CoA + 2 NADPH + 2 H+ <=> Long-chain alcohol + 2 NADP+ + CoA (R10104, EC 1.2.1.84). Catalysed by alcohol-forming fatty acyl-CoA reductase: Bpro_4023.
* Long-chain alcohol <=> Wax ester. Long-chain acyl-CoA + Long-chain alcohol <=> CoA + Wax ester (R13459, EC 2.3.1.75). Catalysed by wax synthase / diacylglycerol O-acyltransferase: Bpro_2303, Bpro_4042.
* (S)-3-Hydroxybutanoyl-CoA <=> Crotonoyl-CoA. (S)-3-Hydroxybutanoyl-CoA <=> Crotonoyl-CoA + H2O (R03026, EC 4.2.1.17). Catalysed by enoyl-CoA hydratase: Bpro_1122; 3-hydroxyacyl-CoA dehydrogenase / enoyl-CoA hydratase / 3-hydroxybutyryl-CoA epimerase: Bpro_3016.
* (S)-2-Methylbutanoyl-CoA <=> 2-Methylbut-2-enoyl-CoA. (S)-2-Methylbutanoyl-CoA + Acceptor <=> 2-Methylbut-2-enoyl-CoA + Reduced acceptor (R03172, EC 1.3.8.1, 1.3.8.7). Catalysed by butyryl-CoA dehydrogenase: Bpro_4185; acyl-CoA dehydrogenase: Bpro_0583, Bpro_0590, Bpro_2961, Bpro_5265, Bpro_5275, Bpro_5284.
* Links (S)-2-Methylbutanoyl-CoA and CoA. (S)-2-Methylbutanoyl-CoA + Enzyme N6-(dihydrolipoyl)lysine <=> CoA + [Dihydrolipoyllysine-residue (2-methylpropanoyl)transferase] S-(2-methylbutanoyl)dihydrolipoyllysine (R03174, EC 2.3.1.168). Catalysed by 2-oxoisovalerate dehydrogenase E2 component (dihydrolipoyl transacylase): Bpro_0275.
* (R)-3-(4-Hydroxyphenyl)lactate <=> 3-(4-Hydroxyphenyl)pyruvate. (R)-3-(4-Hydroxyphenyl)lactate + NAD+ <=> 3-(4-Hydroxyphenyl)pyruvate + NADH + H+ (R03337, EC 1.1.1.237). Catalysed by hydroxycarboxylate dehydrogenase B: Bpro_3968.
* (R)-3-(4-Hydroxyphenyl)lactate <=> 3-(4-Hydroxyphenyl)pyruvate. (R)-3-(4-Hydroxyphenyl)lactate + NADP+ <=> 3-(4-Hydroxyphenyl)pyruvate + NADPH + H+ (R03339, EC 1.1.1.237). Catalysed by hydroxycarboxylate dehydrogenase B: Bpro_3968.
* (S,S)-Butane-2,3-diol <=> (S)-Acetoin. (S,S)-Butane-2,3-diol + NAD+ <=> (S)-Acetoin + NADH + H+ (R03707, EC 1.1.1.76). Catalysed by meso-butanediol dehydrogenase / (S,S)-butanediol dehydrogenase / diacetyl reductase: Bpro_0097.
* 5-Phosphoribosylamine <=> 5'-Phosphoribosylglycinamide. ATP + 5-Phosphoribosylamine + Glycine <=> ADP + Orthophosphate + 5'-Phosphoribosylglycinamide (R04144, EC 6.3.4.13). Catalysed by phosphoribosylamine---glycine ligase: Bpro_1969.
* 5'-Phosphoribosylglycinamide <=> 5'-Phosphoribosyl-N-formylglycinamide. 10-Formyltetrahydrofolate + 5'-Phosphoribosylglycinamide <=> Tetrahydrofolate + 5'-Phosphoribosyl-N-formylglycinamide (R04325, EC 2.1.2.2). Catalysed by phosphoribosylglycinamide formyltransferase 1: Bpro_3843.
* 5'-Phosphoribosyl-N-formylglycinamide <=> 2-(Formamido)-N1-(5'-phosphoribosyl)acetamidine. ATP + 5'-Phosphoribosyl-N-formylglycinamide + L-Glutamine + H2O <=> ADP + Orthophosphate + 2-(Formamido)-N1-(5'-phosphoribosyl)acetamidine + L-Glutamate (R04463, EC 6.3.5.3). Catalysed by phosphoribosylformylglycinamidine synthase: Bpro_2586.
* 2-(Formamido)-N1-(5'-phosphoribosyl)acetamidine <=> Aminoimidazole ribotide. ATP + 2-(Formamido)-N1-(5'-phosphoribosyl)acetamidine <=> ADP + Orthophosphate + Aminoimidazole ribotide (R04208, EC 6.3.3.1). Catalysed by phosphoribosylformylglycinamidine cyclo-ligase: Bpro_3566.
* Aminoimidazole ribotide <=> 5-Carboxyamino-1-(5-phospho-D-ribosyl)imidazole. ATP + Aminoimidazole ribotide + HCO3- <=> ADP + Orthophosphate + 5-Carboxyamino-1-(5-phospho-D-ribosyl)imidazole (R07404, EC 6.3.4.18). Catalysed by 5-(carboxyamino)imidazole ribonucleotide synthase: Bpro_4626.
* 5-Carboxyamino-1-(5-phospho-D-ribosyl)imidazole <=> 1-(5-Phospho-D-ribosyl)-5-amino-4-imidazolecarboxylate (R07405, EC 5.4.99.18). Catalysed by 5-(carboxyamino)imidazole ribonucleotide mutase: Bpro_4627.
* 1-(5-Phospho-D-ribosyl)-5-amino-4-imidazolecarboxylate <=> 1-(5'-Phosphoribosyl)-5-amino-4-(N-succinocarboxamide)-imidazole. ATP + 1-(5-Phospho-D-ribosyl)-5-amino-4-imidazolecarboxylate + L-Aspartate <=> ADP + Orthophosphate + 1-(5'-Phosphoribosyl)-5-amino-4-(N-succinocarboxamide)-imidazole (R04591, EC 6.3.2.6). Catalysed by phosphoribosylaminoimidazole-succinocarboxamide synthase: Bpro_4629.
* 1-(5'-Phosphoribosyl)-5-amino-4-(N-succinocarboxamide)-imidazole <=> 1-(5'-Phosphoribosyl)-5-amino-4-imidazolecarboxamide. 1-(5'-Phosphoribosyl)-5-amino-4-(N-succinocarboxamide)-imidazole <=> Fumarate + 1-(5'-Phosphoribosyl)-5-amino-4-imidazolecarboxamide (R04559, EC 4.3.2.2). Catalysed by adenylosuccinate lyase: Bpro_4662.
* 1-(5'-Phosphoribosyl)-5-amino-4-imidazolecarboxamide <=> 1-(5'-Phosphoribosyl)-5-formamido-4-imidazolecarboxamide. 10-Formyltetrahydrofolate + 1-(5'-Phosphoribosyl)-5-amino-4-imidazolecarboxamide <=> Tetrahydrofolate + 1-(5'-Phosphoribosyl)-5-formamido-4-imidazolecarboxamide (R04560, EC 2.1.2.3). Catalysed by phosphoribosylaminoimidazolecarboxamide formyltransferase / IMP cyclohydrolase: Bpro_1132.
* 5'-Phosphoribosylglycinamide <=> 5'-Phosphoribosyl-N-formylglycinamide. Formate + ATP + 5'-Phosphoribosylglycinamide <=> ADP + Orthophosphate + 5'-Phosphoribosyl-N-formylglycinamide (R06974, EC 6.3.1.21). Catalysed by phosphoribosylglycinamide formyltransferase 2: Bpro_0635.
* (2S,3S)-3-Hydroxy-2-methylbutanoyl-CoA <=> 2-Methylacetoacetyl-CoA. (2S,3S)-3-Hydroxy-2-methylbutanoyl-CoA + NAD+ <=> 2-Methylacetoacetyl-CoA + NADH + H+ (R04203, EC 1.1.1.35). Catalysed by 3-hydroxyacyl-CoA dehydrogenase / enoyl-CoA hydratase / 3-hydroxybutyryl-CoA epimerase: Bpro_3016.
* (2S,3S)-3-Hydroxy-2-methylbutanoyl-CoA <=> 2-Methylbut-2-enoyl-CoA. (2S,3S)-3-Hydroxy-2-methylbutanoyl-CoA <=> 2-Methylbut-2-enoyl-CoA + H2O (R04204, EC 4.2.1.17). Catalysed by enoyl-CoA hydratase: Bpro_1122; 3-hydroxyacyl-CoA dehydrogenase / enoyl-CoA hydratase / 3-hydroxybutyryl-CoA epimerase: Bpro_3016.
* 2-Octaprenyl-6-methoxy-1,4-benzoquinone <=> 2-Octaprenyl-3-methyl-6-methoxy-1,4-benzoquinone. 2-Octaprenyl-6-methoxy-1,4-benzoquinone + S-Adenosyl-L-methionine <=> 2-Octaprenyl-3-methyl-6-methoxy-1,4-benzoquinone + S-Adenosyl-L-homocysteine (R04990). Catalysed by demethylmenaquinone methyltransferase / 2-methoxy-6-polyprenyl-1,4-benzoquinol methylase: Bpro_0860, Bpro_3308.
* 2-Octaprenyl-3-methyl-5-hydroxy-6-methoxy-1,4-benzoquinone <=> Ubiquinone-8. 2-Octaprenyl-3-methyl-5-hydroxy-6-methoxy-1,4-benzoquinone + S-Adenosyl-L-methionine <=> Ubiquinone-8 + S-Adenosyl-L-homocysteine (R05614, EC 2.1.1.64). Catalysed by 2-polyprenyl-6-hydroxyphenyl methylase / 3-demethylubiquinone-9 3-methyltransferase: Bpro_1797.
* meso-2,3-Butanediol <=> (R)-Acetoin. meso-2,3-Butanediol + NAD+ <=> (R)-Acetoin + NADH + H+ (R10505, EC 1.1.1.-). Catalysed by meso-butanediol dehydrogenase / (S,S)-butanediol dehydrogenase / diacetyl reductase: Bpro_0097.
* UDP-glucose <=> D-Glucose 1-phosphate. UTP + D-Glucose 1-phosphate <=> Diphosphate + UDP-glucose (R00289, EC 2.7.7.9). Catalysed by UTP--glucose-1-phosphate uridylyltransferase: Bpro_3723.
* D-Fructose <=> D-Fructose 6-phosphate. ATP + D-Fructose <=> ADP + D-Fructose 6-phosphate (R00760, EC 2.7.1.4). Catalysed by fructokinase: Bpro_3202.
* UDP-glucose <=> alpha,alpha'-Trehalose 6-phosphate. UDP-glucose + alpha-D-Glucose 6-phosphate <=> UDP + alpha,alpha'-Trehalose 6-phosphate (R02737, EC 2.4.1.15). Catalysed by trehalose 6-phosphate synthase: Bpro_3918.
* alpha,alpha'-Trehalose 6-phosphate <=> alpha,alpha-Trehalose. alpha,alpha'-Trehalose 6-phosphate + H2O <=> alpha,alpha-Trehalose + Orthophosphate (R02778, EC 3.1.3.12). Catalysed by trehalose 6-phosphate phosphatase: Bpro_3915.
* (S)-3-Methyl-2-oxopentanoic acid + Enzyme N6-(lipoyl)lysine <=> [Dihydrolipoyllysine-residue (2-methylpropanoyl)transferase] S-(2-methylbutanoyl)dihydrolipoyllysine + CO2 (R04225, EC 1.2.4.4). Catalysed by 2-oxoisovalerate dehydrogenase E1 component subunit alpha: Bpro_0273; 2-oxoisovalerate dehydrogenase E1 component subunit beta: Bpro_0274.
* Prephytoene diphosphate <=> all-trans-Phytoene + Diphosphate (R07270, EC 2.5.1.32). Catalysed by 15-cis-phytoene synthase: Bpro_2017.
* Enzyme N6-(dihydrolipoyl)lysine + NAD+ <=> Enzyme N6-(lipoyl)lysine + NADH + H+ (R07618, EC 1.8.1.4). Catalysed by dihydrolipoyl dehydrogenase: Bpro_2622, Bpro_2669.

[Other genes on the map]
* Bpro_3651: phosphate:acyl-[acyl carrier protein] acyltransferase [K03621; EC 2.3.1.274]

[Modules complete in this genome]
* Valine/isoleucine biosynthesis, pyruvate => valine / 2-oxobutanoate => isoleucine (M00019)
* Cysteine biosynthesis, serine => cysteine (M00021)
* Shikimate pathway, phosphoenolpyruvate + erythrose-4P => chorismate (M00022)
* Tryptophan biosynthesis, chorismate => tryptophan (M00023)
* Phenylalanine biosynthesis, chorismate => phenylpyruvate => phenylalanine (M00024)
* Riboflavin biosynthesis, plants and bacteria, GTP => riboflavin/FMN/FAD (M00125)
* Histidine biosynthesis, PRPP => histidine (M00026)
* Glyoxylate cycle (M00012)
* Pantothenate biosynthesis, valine/L-aspartate => pantothenate (M00119)
* Threonine biosynthesis, aspartate => homoserine => threonine (M00018)
* Leucine biosynthesis, 2-oxoisovalerate => 2-oxoisocaproate (M00432)
* dTDP-L-Rha biosynthesis, Glc-1P => dTDP-L-Rha (M00793)
